SRR9222262.asm1 (Gibbons-Lab/2021_microbiome_course_data): Xenobiotic tolerance
Organism: an organism or community that the file does not name
11 reactions and 3 genes.
The model file names no subsystems; reactions are grouped by the subsystem or pathway that their identifiers have in BiGG, VMH, KEGG or MetaCyc, so a group may be only a fragment of its pathway.

- H+ + 2 NADPH + 2 4 6 Trinitrotoluene => 4 Hydroxylamino 2 6 dinitrotoluene + H2O + 2 NADP+ in the cytosol. TNT nitroreductase 4 Hydroxylamino 2 6 dinitrotoluene, encoded by k141_14_212.
- 4 Hydroxylamino 2 6 dinitrotoluene + 2 4 6 trinitrotoluene Meisenheimer dihydride complex => N N bis 3 5 dinitrotolyl amine + H2O + Nitrite in the cytosol. 2 4 6 dinitrotoluene meisenheimer dihydrideTNT derived hydroxylamines condensation, spontaneous (no gene).
- N N bis 3 5 dinitrotolyl amine [cytosol] + H+ [periplasm] => N N bis 3 5 dinitrotolyl amine [extracellular space] + H+ [cytosol]. N N bis 3 5 dinitrotolyl  amine extrusion pump, encoded by k141_28_39 and k141_28_40.
- H+ + 2 NADH + 2 4 6 Trinitrotoluene => 4 Hydroxylamino 2 6 dinitrotoluene + H2O + 2 NAD+ in the cytosol. TNT nitroreductase 4 Hydroxylamino 2 6 dinitrotoluene, encoded by k141_14_212.
- H+ + 2 NADPH + 2 4 6 Trinitrotoluene => 2 Hydroxylamino 4 6 dinitrotoluene + H2O + 2 NADP+ in the cytosol. TNT nitroreductase 2 Hydroxylamino 4 6 dinitrotoluene, encoded by k141_14_212.
- 2 Hydroxylamino 4 6 dinitrotoluene + 2 4 6 trinitrotoluene Meisenheimer dihydride complex => N 2 methyl 3 5 dinitrophenyl 4 methyl 3 5 dinitroaniline + H2O + Nitrite in the cytosol. 2 4 6 dinitrotoluene meisenheimer dihydrideTNT derived hydroxylamines condensation, spontaneous (no gene).
- N 2 methyl 3 5 dinitrophenyl 4 methyl 3 5 dinitroaniline [cytosol] + H+ [periplasm] => N 2 methyl 3 5 dinitrophenyl 4 methyl 3 5 dinitroaniline [extracellular space] + H+ [cytosol]. N  2 methyl 3 5 dinitrophenyl  4 methyl 3 5 dinitroaniline extrusion pump, encoded by k141_28_39 and k141_28_40.
- H+ + 2 NADH + 2 4 6 Trinitrotoluene => 2 Hydroxylamino 4 6 dinitrotoluene + H2O + 2 NAD+ in the cytosol. TNT nitroreductase 2 Hydroxylamino 4 6 dinitrotoluene, encoded by k141_14_212.
- H+ + NADPH + 2 2 4 6 Trinitrotoluene => NADP+ + 2 2 4 6 Trinitrotoluene Meisenheimer monohydride complex in the cytosol. TNT nitroreductase Meisenheimer monohydride complex forming, no gene assigned.
- H+ + NADPH + 2 2 4 6 Trinitrotoluene Meisenheimer monohydride complex => NADP+ + 2 2 4 6 trinitrotoluene Meisenheimer dihydride complex in the cytosol. TNT nitroreductase Meisenheimer dihydride complex forming, no gene assigned.
- H+ [periplasm] + 2 4 6 Trinitrotoluene [cytosol] => H+ [cytosol] + 2 4 6 Trinitrotoluene [extracellular space]. 2 4 6 trinitrotoluene extrusion pump, encoded by k141_28_39 and k141_28_40.

Genes: k141_28_39, k141_28_40, k141_14_212